Organism: Escherichia coli O157:H7
Category: Metabolite Pathway / Metabolic
Propagated by homology from SMP0641369

Description:
Phospholipids are membrane components in E. coli. The major phospholipids of E. coli are phosphatidylethanolamine, phosphatidylglycerol, and cardiolipin. All phospholipids contain sn-glycerol-3-phosphate esterified with fatty acids at the sn-1 and sn-2 positions. The reaction starts from a glycerone phosphate (dihydroxyacetone phosphate) produced in glycolysis. The glycerone phosphate is transformed into an sn-glycerol 3-phosphate (glycerol 3 phosphate) by NADPH-driven glycerol-3-phosphate dehydrogenase. sn-Glycerol 3-phosphate is transformed to a 1-acyl-sn-glycerol 3-phosphate (lysophosphatidic acid). This can be achieved by an sn-glycerol-3-phosphate acyltransferase that interacts either with a long-chain acyl-CoA or with an acyl-[acp]. The 1-acyl-sn-glycerol 3-phosphate is transformed into a 1,2-diacyl-sn-glycerol 3-phosphate (phosphatidic acid) through a 1-acylglycerol-3-phosphate O-acyltransferase. This compound is then converted into a CPD-diacylglycerol through a CTP phosphatidate cytididyltransferase. CPD-diacylglycerol can be transformed either into an L-1-phosphatidylserine or an L-1-phosphatidylglycerol-phosphate through a phosphatidylserine synthase or a phosphatidylglycerophosphate synthase, respectively. The L-1-phosphatidylserine transforms into L-1-phosphatidylethanolamine through a phosphatidylserine decarboxylase. On the other hand, L-1-phosphatidylglycerol-phosphate gets transformed into an L-1-phosphatidyl-glycerol through a phosphatidylglycerophosphatase. These 2 products combine to produce a cardiolipin and an ethanolamine. The L-1 phosphatidyl-glycerol can also interact with cardiolipin synthase resulting in a glycerol and a cardiolipin.

References:
PMID 8041620, PMID 9278503, PMID 16738553, PMID 10074094, PMID 6251087, PMID 6997313, PMID 1557036, PMID 2995358, PMID 2002065, PMID 9205837, PMID 3042771, PMID 7610040, PMID 2846511, PMID 8940025, PMID 9097039, PMID 2846510, PMID 8905232

Pathway: Cardiolipin Biosynthesis CL(12:0(3-OH)/14:0(3-OH)/12:0(3-OH)/14:0(3-OH)) (SMP0673026)